Pathway: Biosynthesis of nucleotide sugars - Mycobacterium tuberculosis variant bovis BCG ATCC 35743
KEGG pathway mbx01250
Organism: Mycobacterium tuberculosis variant bovis BCG ATCC 35743 (Prokaryotes > Bacteria > Actinomycetota > Mycobacterium)
Derived from the reference map by orthology, which does not show that the pathway is active here.
Only part of this genome's gene assignments is listed here.
Class: Pathway map

UDP-MurNAc biosynthesis, Fru-6P => UDP-MurNAc (module M00995, complete in this genome)
Step 1: D-Fructose 6-phosphate => D-Glucosamine 6-phosphate. L-Glutamine + D-Fructose 6-phosphate <=> L-Glutamate + D-Glucosamine 6-phosphate (R00768, EC 2.6.1.16). Catalysed by glutamine---fructose-6-phosphate transaminase (isomerizing): BCGT_3305.
Step 2: D-Glucosamine 6-phosphate => alpha-D-Glucosamine 1-phosphate. alpha-D-Glucosamine 1-phosphate <=> D-Glucosamine 6-phosphate (R02060, EC 5.4.2.10). Catalysed by phosphoglucosamine mutase: BCGT_3310.
Step 3: alpha-D-Glucosamine 1-phosphate => N-Acetyl-alpha-D-glucosamine 1-phosphate. Acetyl-CoA + alpha-D-Glucosamine 1-phosphate <=> CoA + N-Acetyl-alpha-D-glucosamine 1-phosphate (R05332, EC 2.3.1.157). Catalysed by bifunctional UDP-N-acetylglucosamine pyrophosphorylase / glucosamine-1-phosphate N-acetyltransferase: BCGT_0831.
Step 4: N-Acetyl-alpha-D-glucosamine 1-phosphate => UDP-N-acetyl-alpha-D-glucosamine. UTP + N-Acetyl-alpha-D-glucosamine 1-phosphate <=> Diphosphate + UDP-N-acetyl-alpha-D-glucosamine (R00416, EC 2.7.7.23). Catalysed by bifunctional UDP-N-acetylglucosamine pyrophosphorylase / glucosamine-1-phosphate N-acetyltransferase: BCGT_0831.
Step 5: UDP-N-acetyl-alpha-D-glucosamine => UDP-N-acetyl-3-(1-carboxyvinyl)-D-glucosamine. Phosphoenolpyruvate + UDP-N-acetyl-alpha-D-glucosamine <=> UDP-N-acetyl-3-(1-carboxyvinyl)-D-glucosamine + Orthophosphate (R00660, EC 2.5.1.7). Catalysed by UDP-N-acetylglucosamine 1-carboxyvinyltransferase: BCGT_1148.
Step 6: UDP-N-acetyl-3-(1-carboxyvinyl)-D-glucosamine => UDP-N-acetylmuramate. UDP-N-acetylmuramate + NAD+ <=> UDP-N-acetyl-3-(1-carboxyvinyl)-D-glucosamine + NADH + H+ (R03191, EC 1.3.1.98). Catalysed by UDP-N-acetylmuramate dehydrogenase: BCGT_0257. Alternatively: UDP-N-acetylmuramate + NADP+ <=> UDP-N-acetyl-3-(1-carboxyvinyl)-D-glucosamine + NADPH + H+ (R03192, EC 1.3.1.98). Catalysed by UDP-N-acetylmuramate dehydrogenase: BCGT_0257.

UDP-Glc biosynthesis, Glc => UDP-Glc (module M00549, complete in this genome)
Step 1: alpha-D-Glucose => alpha-D-Glucose 6-phosphate. ATP + alpha-D-Glucose <=> ADP + alpha-D-Glucose 6-phosphate (R01786, EC 2.7.1.2). Catalysed by glucokinase: BCGT_0439. Alternatively: Polyphosphate + alpha-D-Glucose <=> Polyphosphate + alpha-D-Glucose 6-phosphate (R02189, EC 2.7.1.63). Catalysed by polyphosphate glucokinase: BCGT_2534.
Step 2: alpha-D-Glucose 6-phosphate => D-Glucose 1-phosphate. D-Glucose 1-phosphate <=> alpha-D-Glucose 6-phosphate (R00959, EC 5.4.2.2). Catalysed by phosphoglucomutase: BCGT_2918.
Step 3: D-Glucose 1-phosphate => UDP-glucose. UTP + D-Glucose 1-phosphate <=> Diphosphate + UDP-glucose (R00289, EC 2.7.7.9). Catalysed by UTP--glucose-1-phosphate uridylyltransferase: BCGT_0809.

dTDP-L-Rha biosynthesis, Glc-1P => dTDP-L-Rha (module M00793, complete in this genome)
Step 1: D-Glucose 1-phosphate => dTDP-glucose. dTTP + D-Glucose 1-phosphate <=> Diphosphate + dTDP-glucose (R02328, EC 2.7.7.24). Catalysed by glucose-1-phosphate thymidylyltransferase: BCGT_0102.
Step 2: dTDP-glucose => dTDP-4-oxo-6-deoxy-D-glucose. dTDP-glucose <=> dTDP-4-oxo-6-deoxy-D-glucose + H2O (R06513, EC 4.2.1.46). Catalysed by dTDP-glucose 4,6-dehydratase: BCGT_3329, BCGT_3644.
Step 3: dTDP-4-oxo-6-deoxy-D-glucose <=> dTDP-4-dehydro-beta-L-rhamnose (R06514, EC 5.1.3.13). Catalysed by dTDP-4-dehydrorhamnose 3,5-epimerase: BCGT_3330.
Step 4: dTDP-4-dehydro-beta-L-rhamnose => dTDP-L-rhamnose. dTDP-L-rhamnose + NADP+ <=> dTDP-4-dehydro-beta-L-rhamnose + NADPH + H+ (R02777, EC 1.1.1.133). Catalysed by dTDP-4-dehydrorhamnose reductase: BCGT_3134.

GDP-Man biosynthesis, Fru-6P => GDP-Man (module M01000, complete in this genome)
Step 1: D-Fructose 6-phosphate <=> D-Mannose 6-phosphate. D-Mannose 6-phosphate <=> D-Fructose 6-phosphate (R00772, EC 5.3.1.8). Catalysed by mannose-6-phosphate isomerase: BCGT_3122.
Step 2: D-Mannose 6-phosphate <=> D-Mannose 1-phosphate (R01818, EC 5.4.2.8). Catalysed by phosphomannomutase: BCGT_3124, BCGT_3170.
Step 3: D-Mannose 1-phosphate => GDP-mannose. GTP + D-Mannose 1-phosphate <=> Diphosphate + GDP-mannose (R00885, EC 2.7.7.13). Catalysed by mannose-1-phosphate guanylyltransferase: BCGT_3132.

UDP-Gal biosynthesis, Gal => UDP-Gal (module M00554, complete in this genome)
Step 1: alpha-D-Galactose => alpha-D-Galactose 1-phosphate. ATP + alpha-D-Galactose <=> ADP + alpha-D-Galactose 1-phosphate (R01092, EC 2.7.1.6). Catalysed by galactokinase: BCGT_0406.
Step 2: alpha-D-Galactose 1-phosphate => UDP-alpha-D-galactose. UDP-glucose + alpha-D-Galactose 1-phosphate <=> D-Glucose 1-phosphate + UDP-alpha-D-galactose (R00955, EC 2.7.7.12). Catalysed by UDPglucose--hexose-1-phosphate uridylyltransferase: BCGT_0405.

UDP-Galf biosynthesis, UDP-Glc => UDP-Galf (module M01004, complete in this genome)
Step 1: UDP-glucose <=> UDP-alpha-D-galactose (R00291, EC 5.1.3.2). Catalysed by UDP-glucose 4-epimerase: BCGT_0280, BCGT_3333, BCGT_3493.
Step 2: UDP-alpha-D-galactose <=> UDP-alpha-D-galactofuranose (R00505, EC 5.4.99.9). Catalysed by UDP-galactopyranose mutase: BCGT_3671.

GDP-DDmanHep biosynthesis, sedoheptulose-7P => GDP-DDmanHep (module M01028, partly present)
Step 1: Sedoheptulose 7-phosphate <=> D-glycero-alpha-D-manno-Heptose 7-phosphate (R09769, EC 5.3.1.28). Catalysed by D-sedoheptulose 7-phosphate isomerase: BCGT_3910.
Step 2: D-glycero-alpha-D-manno-Heptose 7-phosphate => D-glycero-alpha-D-manno-Heptose 1,7-bisphosphate. D-glycero-alpha-D-manno-Heptose 7-phosphate + ATP <=> D-glycero-alpha-D-manno-Heptose 1,7-bisphosphate + ADP (R09770, EC 2.7.1.168). Catalysed by D-glycero-alpha-D-manno-heptose-7-phosphate kinase: BCGT_3912.
Step 3: D-glycero-alpha-D-manno-Heptose 1,7-bisphosphate => D-glycero-alpha-D-manno-Heptose 1-phosphate. Reaction R09771.
Step 4: D-glycero-alpha-D-manno-Heptose 1-phosphate => GDP-D-glycero-alpha-D-manno-heptose. Reaction R09772.

GDP-D-Rha biosynthesis, GDP-Man => GDP-D-Rha (module M01018, partly present)
Step 1: GDP-mannose => GDP-4-dehydro-6-deoxy-D-mannose. Reaction R00888.
Step 2: GDP-4-dehydro-6-deoxy-D-mannose => GDP-6-deoxy-D-mannose. GDP-6-deoxy-D-mannose + NAD+ <=> GDP-4-dehydro-6-deoxy-D-mannose + NADH + H+ (R03397, EC 1.1.1.281). Catalysed by GDP-4-dehydro-6-deoxy-D-mannose reductase: BCGT_3909. Alternatively: GDP-6-deoxy-D-mannose + NADP+ <=> GDP-4-dehydro-6-deoxy-D-mannose + NADPH + H+ (R03399, EC 1.1.1.281). Catalysed by GDP-4-dehydro-6-deoxy-D-mannose reductase: BCGT_3909.

Further reactions
  Sedoheptulose 7-phosphate <=> D-glycero-beta-D-manno-Heptose 7-phosphate (R05645, EC 5.3.1.28). Catalysed by D-sedoheptulose 7-phosphate isomerase: BCGT_3910.
  dTDP-4-oxo-6-deoxy-D-glucose => dTDP-4-amino-4,6-dideoxy-D-galactose. dTDP-4-amino-4,6-dideoxy-D-galactose + 2-Oxoglutarate <=> dTDP-4-oxo-6-deoxy-D-glucose + L-Glutamate (R04438, EC 2.6.1.59). Catalysed by dTDP-4-amino-4,6-dideoxygalactose transaminase: BCGT_1343.
  UDP-glucose => UDP-glucuronate. UDP-glucose + H2O + 2 NAD+ <=> UDP-glucuronate + 2 NADH + 2 H+ (R00286, EC 1.1.1.22). Catalysed by UDPglucose 6-dehydrogenase: BCGT_0092.
  D-Glucose 1-phosphate => ADP-glucose. ATP + D-Glucose 1-phosphate <=> Diphosphate + ADP-glucose (R00948, EC 2.7.7.27). Catalysed by glucose-1-phosphate adenylyltransferase: BCGT_1044.
  dTDP-6-deoxy-beta-L-talose <=> dTDP-L-rhamnose (R10279, EC 5.1.3.25). Catalysed by dTDP-L-rhamnose 4-epimerase: BCGT_0320.
  alpha-D-Glucose 6-phosphate <=> D-Fructose 6-phosphate (R13199, EC 5.3.1.9). Catalysed by glucose-6-phosphate isomerase: BCGT_0756.
  UDP-L-arabinose <=> UDP-L-arabinofuranose (R09009, EC 5.4.99.9). Catalysed by UDP-galactopyranose mutase: BCGT_3671.

Modules complete in this genome
  UDP-Glc biosynthesis, Glc => UDP-Glc (M00549)
  UDP-Gal biosynthesis, Gal => UDP-Gal (M00554)
  dTDP-L-Rha biosynthesis, Glc-1P => dTDP-L-Rha (M00793)
  UDP-GlcNAc biosynthesis, prokaryotes, Fru-6P => UDP-GlcNAc (M00909)
  UDP-MurNAc biosynthesis, Fru-6P => UDP-MurNAc (M00995)
  UDP-Galf biosynthesis, UDP-Glc => UDP-Galf (M01004)
  GDP-Man biosynthesis, Fru-6P => GDP-Man (M01000)
